One subsystem of EMBL GEMs Arcobacter butzleri RM4018, a genome-scale metabolic model of Arcobacter butzleri RM4018: 3 reactions and 3 genes.
The model file names no subsystems; reactions are grouped by the subsystem or pathway that their identifiers have in BiGG, VMH, KEGG or MetaCyc, so a group may be only a fragment of its pathway.

reaction | equation | compartment | EC | gene rule | PMID
DCMP deaminase | DCMP + H+ + H2O <=> DUMP + Ammonium | cytosol | 3.5.4.12 | ABU_RS00195 [WP_004510079_1] | -
Thymidylate synthase (FAD dependent) | DUMP + H+ + 5,10-Methylenetetrahydrofolate + NADPH => DTMP + NADP+ + 5,6,7,8-Tetrahydrofolate | cytosol | 2.1.1.148 | ABU_RS11625 [WP_012148150_1] | -
Pyruvate kinase(5) | H+ + IDP + Phosphoenolpyruvate => ITP + Pyruvate | cytosol | 2.7.1.40 | pyk [WP_012012117_1] | -

Subsystem: Pyrimidine metabolism